AGORA2 Staphylococcus pasteuri SP1: Sulfur metabolism
Organism: Staphylococcus pasteuri SP1
4 reactions and 8 genes.

- 2 Reduced glutathione + thiosulfate(2-) <-> Oxidized glutathione + Hydrogen sulfide + Sulfite in the cytosol. Thiosulfate thiol sulfurtransferase, encoded by g.208650.CDS.72 or g.208650.CDS.674. MetaNetX MNXR84885.
- 3 H2O + Hydrogen sulfide + 3 NADP+ <-> 5 H+ + 3 NADPH + Sulfite in the cytosol. sulfite reductase (NADPH2) (EC 1.8.2.2), encoded by g.208650.CDS.1352 and g.208650.CDS.960. MetaNetX MNXR84247.
- H2O + Phosphoadenosine phosphosulfate + Reduced thioredoxin -> AMP + 2 H+ + phosphate + Sulfite + Oxidized thioredoxin in the cytosol. AMP,sulfite:thioredoxin-disulfide oxidoreductase(adenosine-5-phosphosulfate-forming) (EC 1.8.4.10), encoded by g.208650.CDS.1196 and g.208650.CDS.1196. MetaNetX MNXR81713.
- H+ + NADPH + Oxidized thioredoxin <-> NADP+ + Reduced thioredoxin in the cytosol. Thioredoxin reductase (EC 1.8.1.9), encoded by g.208650.CDS.830 or g.208650.CDS.699 or g.208650.CDS.1323. MetaNetX MNXR84310.